AGORA2 Helicobacter pylori GAM246Ai: Inositol phosphate metabolism
Organism: Helicobacter pylori GAM246Ai
3 reactions and 4 genes.
Reactions are grouped by the subsystem they have in other AGORA2 strains.

- ATP + 1D-myo-inositol 1,4,5-trisphosphate(6-) → ADP + H+ + 1D-myo-inositol 1,3,4,5-tetrakisphosphate(8-) in the cytoplasm. Inositol-1, 4, 5-Trisphosphate 3-Kinase, encoded by HMPREF1409_RS07365 or WP_001947493.1.
- H2O + myo-inositol hexakisphosphate(12-) ⇌ myo-inositol 1,3,4,5,6-pentakisphosphate(10-) + phosphate in the cytoplasm. myo-Inositol-hexakisphosphate 6-phosphohydrolase, encoded by HMPREF1409_RS06835.
- ATP + 1-phosphatidyl-1D-myo-inositol 4-phosphate(3-) ⇌ ADP + H+ + phosphatidylinositol 4,5-bisphosphate in the cytoplasm. ATP:1-phosphatidyl-1D-myo-inositol-4-phosphate 5-phosphotransferase, encoded by WP_001164313.1.